Fatty acid biosynthesis in Oleidesulfovibrio alaskensis G20
Subsystem of KBase model GCF_000012665.1, a genome-scale metabolic model of Oleidesulfovibrio alaskensis G20. It holds 29 reactions and 12 genes.
The model file names no subsystems; reactions are grouped by the subsystem or pathway that their identifiers have in BiGG, VMH, KEGG or MetaCyc, so a group may be only a fragment of its pathway.

1. biotin-carboxyl-carrier-protein:carbon-dioxide ligase (ADP-forming), EC 6.3.4.14
   ATP + H2CO3 + Holo-[carboxylase] <=> ADP + Phosphate + H+ + Carboxybiotin-carboxyl-carrier protein  (cytosol)
   Genes: DDE_RS12230 and DDE_RS06970
   KEGG R04385

2. Dodecanoyl-[acyl-carrier protein]:malonyl-CoA C-acyltransferase(decarboxylating, oxoacyl- and enoyl-reducing), EC 1.3.1.9, 2.3.1.86
   NADH + 2 H+ + (2E)-Dodecenoyl-[acp] => NAD + Dodecanoyl-ACP  (cytosol)
   Genes: DDE_RS04555
   KEGG R04724

3. dodecanoyl-[acyl-carrier-protein]:malonyl-[acyl-carrier-protein] C-acyltransferase (decarboxylating), EC 2.3.1.179, 2.3.1.180, 2.3.1.41
   Dodecanoyl-ACP + Malonyl-acyl-carrierprotein- => CO2 + 3-oxotetradecanoyl-acp + ACP  (cytosol)
   Genes: DDE_RS11190 and DDE_RS12260 and DDE_RS11205
   KEGG R04726

4. (3R)-3-Hydroxytetradecanoyl-[acyl-carrier-protein]:NADP+ oxidoreductase, EC 1.1.1.100, 2.3.1.85, 2.3.1.86
   NADP + HMA <=> NADPH + 3-oxotetradecanoyl-acp  (cytosol)
   Genes: DDE_RS11195
   KEGG R04566

5. [Acyl-carrier-protein] acetyltransferase
   CoA + H+ + hexadecanoyl-acp <=> Palmitoyl-CoA + ACP  (cytosol)
   Genes: DDE_RS07295 and DDE_RS10555

6. Malonyl-CoA:[acyl-carrier-protein] S-malonyltransferase, EC 2.3.1.39, 2.3.1.85, 2.3.1.86
   H+ + Malonyl-CoA + ACP <=> CoA + Malonyl-acyl-carrierprotein-  (cytosol)
   Genes: DDE_RS07295 and DDE_RS10555
   KEGG R01626

7. butyryl-[acyl-carrier protein]:malonyl-[acyl-carrier-protein] C-acyltransferase (decarboxylating), EC 2.3.1.179, 2.3.1.180, 2.3.1.41
   Butyryl-ACP + Malonyl-acyl-carrierprotein- => CO2 + 3-Oxohexanoyl-[acp] + ACP  (cytosol)
   Genes: DDE_RS11190 and DDE_RS12260 and DDE_RS11205
   KEGG R04952

8. (3R)-3-Hydroxyhexanoyl-[acyl-carrier-protein]:NADP+ oxidoreductase, EC 1.1.1.100, 2.3.1.85, 2.3.1.86
   NADP + D-3-Hydroxyhexanoyl-[acp] <=> NADPH + 3-Oxohexanoyl-[acp]  (cytosol)
   Genes: DDE_RS11195
   KEGG R04953

9. acetyl-CoA:[acyl-carrier-protein] S-acetyltransferase, EC 2.3.1.179, 2.3.1.180, 2.3.1.38
   Acetyl-CoA + ACP <=> CoA + Acetyl-ACP  (cytosol)
   Genes: DDE_RS11190 and DDE_RS12260 and DDE_RS11205
   KEGG R01624

10. Acyl-[acyl-carrier-protein]:malonyl-[acyl-carrier-protein] C-acyltransferase (decarboxylating), EC 2.3.1.179, 2.3.1.180, 2.3.1.41
   Malonyl-acyl-carrierprotein- + Acetyl-ACP => CO2 + Acetoacetyl-ACP + ACP  (cytosol)
   Genes: DDE_RS11190 and DDE_RS12260 and DDE_RS11205
   KEGG R04355

11. (3R)-3-Hydroxybutanoyl-[acyl-carrier protein]:NADP+ oxidoreductase, EC 1.1.1.100, 2.3.1.85, 2.3.1.86
   NADP + (R)-3-Hydroxybutanoyl-[acyl-carrier protein] <=> NADPH + Acetoacetyl-ACP  (cytosol)
   Genes: DDE_RS11195
   KEGG R04533

12. fatty-acyl-ACP synthase (n-C14:0ACP), mitochondrial
   H2O + 2 NADP + CO2 + Myristoyl-ACP + ACP => 2 NADPH + 2 H+ + Dodecanoyl-ACP + Malonyl-acyl-carrierprotein-  (cytosol)

13. hexanoyl-[acyl-carrier protein]:malonyl-[acyl-carrier-protein] C-acyltransferase (decarboxylating), EC 2.3.1.179, 2.3.1.180, 2.3.1.41
   H+ + Hexanoyl-ACP + Malonyl-acyl-carrierprotein- => CO2 + 3-oxooctanoyl-acp + ACP  (cytosol)
   Genes: DDE_RS11190 and DDE_RS12260 and DDE_RS11205
   KEGG R04957

14. (3R)-3-Hydroxyoctanoyl-[acyl-carrier-protein]:NADP+ oxidoreductase, EC 1.1.1.100, 2.3.1.85, 2.3.1.86
   NADP + (R)-3-Hydroxyoctanoyl-[acyl-carrier protein] <=> NADPH + H+ + 3-oxooctanoyl-acp  (cytosol)
   Genes: DDE_RS11195
   KEGG R04536

15. Decanoyl-[acyl-carrier protein]:malonyl-[acyl-carrier-protein] C-acyltransferase (decarboxylating), EC 2.3.1.179, 2.3.1.180, 2.3.1.41
   Decanoyl-ACP + Malonyl-acyl-carrierprotein- => CO2 + 3-oxododecanoyl-acp + ACP  (cytosol)
   Genes: DDE_RS11190 and DDE_RS12260 and DDE_RS11205
   KEGG R04963

16. (3R)-3-Hydroxydodecanoyl-[acyl-carrier-protein]:NADP+ oxidoreductase, EC 1.1.1.100, 2.3.1.85, 2.3.1.86
   NADP + D-3-Hydroxydodecanoyl-[acp] <=> NADPH + 3-oxododecanoyl-acp  (cytosol)
   Genes: DDE_RS11195
   KEGG R04964

17. Tetradecanoyl-[acyl-carrier protein]:malonyl-[acyl-carrier-protein] C-acyltransferase (decarboxylating), EC 2.3.1.179, 2.3.1.180, 2.3.1.41
   Myristoyl-ACP + Malonyl-acyl-carrierprotein- => CO2 + 3-oxohexadecanoyl-acp + ACP  (cytosol)
   Genes: DDE_RS11190 and DDE_RS12260 and DDE_RS11205
   KEGG R04968

18. (3R)-3-Hydroxypalmitoyl-[acyl-carrier-protein]:NADP+ oxidoreductase, EC 1.1.1.100, 2.3.1.85, 2.3.1.86
   NADP + R-3-hydroxypalmitoyl-acyl-carrierprotein- <=> NADPH + 3-oxohexadecanoyl-acp  (cytosol)
   Genes: DDE_RS11195
   KEGG R04543

19. Octanoyl-[acyl-carrier protein]:malonyl-[acyl-carrier-protein] C-acyltransferase (decarboxylating), EC 2.3.1.179, 2.3.1.180, 2.3.1.41
   Octanoyl-ACP + Malonyl-acyl-carrierprotein- => CO2 + 3-oxodecanoyl-acp + ACP  (cytosol)
   Genes: DDE_RS11190 and DDE_RS12260 and DDE_RS11205
   KEGG R04960

20. (3R)-3-Hydroxydecanoyl-[acyl-carrier-protein]:NADP+ oxidoreductase, EC 1.1.1.100, 2.3.1.85, 2.3.1.86
   NADP + (R)-3-Hydroxydecanoyl-[acyl-carrier protein] <=> NADPH + H+ + 3-oxodecanoyl-acp  (cytosol)
   Genes: DDE_RS11195
   KEGG R04534

21. Decanoyl-[acyl-carrier protein]:malonyl-CoA C-acyltransferase(decarboxylating, oxoacyl- and enoyl-reducing), EC 1.3.1.9, 2.3.1.86
   NADH + 2 H+ + (2E)-Decenoyl-[acp] => NAD + Decanoyl-ACP  (cytosol)
   Genes: DDE_RS04555
   KEGG R04961

22. Butyryl-[acyl-carrier protein]:malonyl-CoA C-acyltransferase(decarboxylating, oxoacyl- and enoyl-reducing), EC 1.3.1.9, 2.3.1.86
   NADH + 2 H+ + But-2-enoyl-[acyl-carrier protein] => NAD + Butyryl-ACP  (cytosol)
   Genes: DDE_RS04555
   KEGG R04429

23. rxn07579, EC 1.3.1.-, 1.3.1.9
   NADH + H+ + (2E)-Octadecenoyl-[acp] <=> NAD + Stearoyl-[acyl-carrier protein]  (cytosol)
   Genes: DDE_RS04555
   KEGG R07765

24. fatty-acid--CoA ligase (hexadecenoate), peroxisomal
   ATP + CoA + hexadecenoate => PPi + AMP + Hexadecenoyl-CoA  (cytosol)
   Genes: DDE_RS07855 and DDE_RS00800 and DDE_RS02520

25. Octanoyl-[acyl-carrier protein]:malonyl-CoA C-acyltransferase(decarboxylating, oxoacyl- and enoyl-reducing), EC 1.3.1.9, 2.3.1.86
   NADH + H+ + (2E)-Octenoyl-[acp] => NAD + Octanoyl-ACP  (cytosol)
   Genes: DDE_RS04555
   KEGG R04958

26. Palmitate:CoA ligase (AMP-forming), EC 6.2.1.3
   ATP + CoA + Palmitate => PPi + AMP + H+ + Palmitoyl-CoA  (cytosol)
   Genes: DDE_RS07855 and DDE_RS00800 and DDE_RS02520
   KEGG R01280

27. Hexadecanoyl-[acyl-carrier protein]:malonyl-CoA C-acyltransferase(decarboxylating, oxoacyl- and enoyl-reducing), EC 1.3.1.9, 2.3.1.86
   NADH + H+ + (2E)-Hexadecenoyl-[acp] => NAD + hexadecanoyl-acp  (cytosol)
   Genes: DDE_RS04555
   KEGG R04969

28. Tetradecanoyl-[acyl-carrier protein]:malonyl-CoA C-acyltransferase(decarboxylating, oxoacyl- and enoyl-reducing), EC 1.3.1.9, 2.3.1.86
   NADH + 2 H+ + (2E)-Tetradecenoyl-[acp] => NAD + Myristoyl-ACP  (cytosol)
   Genes: DDE_RS04555
   KEGG R04966

29. Hexanoyl-[acyl-carrier protein]:malonyl-CoA C-acyltransferase(decarboxylating, oxoacyl- and enoyl-reducing), EC 1.3.1.9, 2.3.1.86
   NADH + H+ + (2E)-Hexenoyl-[acp] => NAD + Hexanoyl-ACP  (cytosol)
   Genes: DDE_RS04555
   KEGG R04955